Model Exported from COBRA Toolbox (emilpaulitz/PCM): MetaCyc:pyrimidine salvage pathway
Organism: an organism or community that the file does not name
4 reactions and 3 genes.

reaction | equation | compartment | EC | gene rule | PMID
GTP:uridine 5'-phosphotransferase | Uridine + Guanosine triphosphate + 4.70573 prot_Q9LK34 => H+, proton + Uridine 5-phosphate + Guanosine diphosphate | chloroplast | 2.7.1.48 | At3g27190 | -
UMP:diphosphate phospho-alpha-D-ribosyltransferase | Diphosphate, Pyrophosphate + Uridine 5-phosphate + 1.46607 prot_Q9M336 => 5-Phosphoribosyl 1-pyrophosphate + Uracil | chloroplast | 2.4.2.9 | At3g53900 | -
UMP:diphosphate phospho-alpha-D-ribosyltransferase (reversible) | 5-Phosphoribosyl 1-pyrophosphate + Uracil + 1.46607 prot_Q9M336 => Diphosphate, Pyrophosphate + Uridine 5-phosphate | chloroplast | 2.4.2.9 | At3g53900 | -
GTP:uridine 5'-phosphotransferase | Uridine + Guanosine triphosphate + 4.72483 prot_Q9FKS0 => H+, proton + Uridine 5-phosphate + Guanosine diphosphate | chloroplast | 2.7.1.48 | At5g40870 | -

Genes: At3g53900, At3g27190, At5g40870